One subsystem of SRR9274972.asm1 (Gibbons-Lab/2021_microbiome_course_data), a genome-scale metabolic model of an organism or community that the file does not name: 4 reactions and 6 genes.
The model file names no subsystems; reactions are grouped by the subsystem or pathway that their identifiers have in BiGG, VMH, KEGG or MetaCyc, so a group may be only a fragment of its pathway.

- N-Acetyl-D-mannosamine + H2O + Phosphoenolpyruvate <-> N-Acetylneuraminate + Phosphate in the cytosol. N-Acetylneuraminate pyruvate-lyase (EC 2.5.1.56), no gene assigned.
- H2O + Two linked disacharide pentapeptide and tripeptide murein units (uncrosslinked, middle of chain) -> D-Alanine + Two linked disacharide tetrapeptide and tripeptide murein units (uncrosslinked, middle of chain) in the periplasm. Murein D,D-carboxypeptidase (murein5p3p) (periplasm) (EC 3.4.16.4), no gene assigned.
- 2 Undecaprenyl-diphospho-N-acetylmuramoyl-(N-acetylglucosamine)-L-ala-D-glu-meso-2,6-diaminopimeloyl-D-ala-D-ala [cytosol] -> 2 H+ [cytosol] + Two linked disacharide pentapeptide murein units (uncrosslinked, middle of chain) [periplasm] + 2 Undecaprenyl diphosphate [cytosol]. Murein polymerizing transglycosylase, encoded by k141_15_222 or k141_15_227 or k141_21_41 or k141_28_218 or k141_28_65 or (k141_15_222 and k141_21_41) or (k141_15_222 and k141_28_65).
- Two linked disacharide pentapeptide murein units (uncrosslinked, middle of chain) -> D-Alanyl-D-alanine + Two disacharide linked murein units, pentapeptide corsslinked tripeptide (A2pm->A2pm) (middle of chain) in the periplasm. Murein crosslinking transpeptidase 1B:(A2pm->A2pm) (periplasm), encoded by k141_21_41 or k141_27_48 or k141_28_65.

Genes: k141_21_41, k141_27_48, k141_28_65, k141_15_222, k141_15_227, k141_28_218

Subsystem: Murein Biosynthesis